One subsystem of AGORA 1.03 Paenibacillus daejeonensis DSM 15491, a genome-scale metabolic model of Paenibacillus daejeonensis DSM 15491: 8 reactions and 10 genes.

- 3,4-Dihydroxymandelaldehyde + H+ + NADH <=> 3,4-Dihydroxyphenylethyleneglycol + NAD+ in the cytosol. 3, 4-Dihydroxyphenylethyleneglycol:NAD+ Oxidoreductase (EC 1.1.1.1), encoded by g.29647.CDS.4692 or g.29647.CDS.3487 or g.29647.CDS.4873 or g.29647.CDS.1477 or g.29647.CDS.5691.
- L-dopa + H+ => CO2 + dopaminium(1+) in the cytosol. 3-Hydroxy-L-Tyrosine Carboxy-Lyase (EC 4.1.1.28), encoded by g.29647.CDS.1694.
- 5-Carboxymethyl-2-hydroxymuconate <=> 5-Carboxy-2-oxohept-3-enedioate in the cytosol. 5 carboxymethyl 2 hydroxymuconate delta isomerase, encoded by g.29647.CDS.418.
- NAD+ + Prephenate => 3-(4-hydroxyphenyl)pyruvate + CO2 + NADH in the cytosol. prephenate dehydrogenase (EC 1.3.1.12), encoded by 1122917.3.peg.4698.
- 2-Oxoglutarate + L-tyrosine <=> 3-(4-hydroxyphenyl)pyruvate + L-glutamate(1-) in the cytosol. Tyrosine Transaminase (EC 2.6.1.1, 2.6.1.5, 2.6.1.57), encoded by 1122917.3.peg.4699.
- NADP+ + Prephenate => 3-(4-hydroxyphenyl)pyruvate + CO2 + NADPH in the cytosol. PrephenateNADP+ oxidoreductase(decarboxylating) (EC 1.3.1.13), encoded by g.29647.CDS.4600.
- H+ + L-tyrosine => CO2 + tyraminium in the cytosol. L-Tyrosine Carboxy-Lyase (EC 4.1.1.25, 4.1.1.28), encoded by g.29647.CDS.1694.
- H2O + L-tyrosine => Ammonium + Phenol + pyruvate in the cytosol. L tyrosine phenol lyase deaminating pyruvate forming (EC 4.1.99.19), encoded by unknown gene.

Genes: g.29647.CDS.4692, g.29647.CDS.3487, g.29647.CDS.4873, g.29647.CDS.1477, g.29647.CDS.5691, g.29647.CDS.1694, g.29647.CDS.418, 1122917.3.peg.4698, g.29647.CDS.4600, 1122917.3.peg.4699

Subsystem: Tyrosine metabolism